Taurine and hypotaurine metabolism in Bradyrhizobium sp. (strain BTAi1 / ATCC BAA-1182)
Subsystem of Path2Models BMID000000141758, a genome-scale metabolic model of Bradyrhizobium sp. (strain BTAi1 / ATCC BAA-1182). It holds 6 reactions and 29 genes.
The model assigns no subsystems; reactions are grouped by the KEGG pathway of their KEGG reaction, so a group may be only a fragment of its pathway. Arrows are two-way because the pipeline did not curate directions.

reaction | equation | compartment | EC | gene rule | PMID
L-glutamate:NAD+ oxidoreductase (deaminating) | H2O + NAD(+) + L-glutamate ⇌ H(+) + NADH(2-) + NH4(+) + 2-oxoglutarate | intracellular | 1.4.1.2, 1.4.1.3, 1.4.1.4 | BBta_2839 or BBta_1248 or BBta_1370 or BBta_1371 or BBta_1801 or BBta_6036 | -
Taurine, 2-oxoglutarate:O2 oxidoreductase (sulfite-forming) | CO(2) + ammonioacetaldehyde + succinate(2-) + HSO(3)(-) ⇌ 2-oxoglutarate + taurine + dioxygen | intracellular | 1.14.11.17 | BBta_1366 or BBta_3279 or BBta_4401 or BBta_4840 or MetaCyc_GJBR_1314_MONOMER or MetaCyc_GJBR_3120_MONOMER or MetaCyc_GJBR_4200_MONOMER | -
(5-L-glutamyl)-peptide:taurine 5-glutamyltransferase | taurine + (5-L-Glutamyl)-peptide ⇌ a peptide + 5-Glutamyl-taurine | intracellular | 2.3.2.2 | BBta_0321 or BBta_2197 or BBta_2852 or BBta_6509 or BBta_6704 or BBta_7627 | -
L-Alanine:NAD+ oxidoreductase (deaminating) | H2O + L-alanine zwitterion + NAD(+) ⇌ H(+) + NADH(2-) + NH4(+) + pyruvate | intracellular | 1.4.1.1 | BBta_0544 or BBta_5728 or BBta_5729 | -
ATP:acetate phosphotransferase | acetyl phosphate(2-) + ADP ⇌ acetate + ATP | intracellular | 2.7.2.1, 2.7.2.15 | BBta_2189 or BBta_2655 or BBta_7294 or MetaCyc_GJBR_2097_MONOMER or MetaCyc_GJBR_2528_MONOMER or MetaCyc_GJBR_7000_MONOMER | -
acetyl-CoA:phosphate acetyltransferase | CoA + acetyl phosphate(2-) ⇌ acetyl-CoA(4-) + phosphate | intracellular | 2.3.1.8 | MetaCyc_GJBR_6999_MONOMER | -